Pathway: Biosynthesis of secondary metabolites - Agrobacterium sp. RAC06 (part 3 of 3)
KEGG pathway agc01110
Organism: Agrobacterium sp. RAC06 (Prokaryotes > Bacteria > Alphaproteobacteria > Agrobacterium)
Projected from a reference pathway through KEGG orthologs, so not all of it need apply to this organism.

Further reactions:
- sn-Glycerol 3-phosphate <=> Glycerone phosphate. sn-Glycerol 3-phosphate + FAD <=> Glycerone phosphate + FADH2 (R00848, EC 1.1.5.3). Catalysed by glycerol-3-phosphate dehydrogenase: BSY240_1968, BSY240_2735.
- sn-Glycerol 3-phosphate <=> 1-Acyl-sn-glycerol 3-phosphate. Acyl phosphate + sn-Glycerol 3-phosphate <=> 1-Acyl-sn-glycerol 3-phosphate + Orthophosphate (R12241, EC 2.3.1.275). Catalysed by acyl phosphate:glycerol-3-phosphate acyltransferase: plsY (BSY240_1062).
- D-Ribulose 5-phosphate <=> D-Xylulose 5-phosphate (R01529, EC 5.1.3.1). Catalysed by ribulose-phosphate 3-epimerase: rpe (BSY240_420).
- 2-Polyprenyl-6-methoxyphenol <=> 2-Polyprenyl-6-methoxy-1,4-benzoquinone. 2-Polyprenyl-6-methoxyphenol + Oxygen <=> 2-Polyprenyl-6-methoxy-1,4-benzoquinone + H2O (R08773, EC 1.14.13.-). Catalysed by 2-octaprenyl-6-methoxyphenol hydroxylase: BSY240_2950, BSY240_564.
- 2-Polyprenyl-6-methoxy-1,4-benzoquinone <=> 2-Polyprenyl-3-methyl-6-methoxy-1,4-benzoquinone. 2-Polyprenyl-6-methoxy-1,4-benzoquinone + S-Adenosyl-L-methionine <=> 2-Polyprenyl-3-methyl-6-methoxy-1,4-benzoquinone + S-Adenosyl-L-homocysteine (R08774). Catalysed by demethylmenaquinone methyltransferase / 2-methoxy-6-polyprenyl-1,4-benzoquinol methylase: BSY240_2450.
- D-Fructose 6-phosphate <=> D-Fructose 1,6-bisphosphate. ATP + D-Fructose 6-phosphate <=> ADP + D-Fructose 1,6-bisphosphate (R00756, EC 2.7.1.11). Catalysed by 6-phosphofructokinase 2: BSY240_3420.
- D-Fructose 1,6-bisphosphate <=> Glycerone phosphate + D-Glyceraldehyde 3-phosphate (R01068, EC 4.1.2.13). Catalysed by fructose-bisphosphate aldolase, class I: BSY240_4025.
- D-Glyceraldehyde 3-phosphate <=> Glycerone phosphate (R01015, EC 5.3.1.1). Catalysed by triosephosphate isomerase (TIM): tpiA (BSY240_710).
- D-Glyceraldehyde 3-phosphate <=> 3-Phospho-D-glyceroyl phosphate. D-Glyceraldehyde 3-phosphate + Orthophosphate + NAD+ <=> 3-Phospho-D-glyceroyl phosphate + NADH + H+ (R01061, EC 1.2.1.12). Catalysed by glyceraldehyde 3-phosphate dehydrogenase (phosphorylating): gap (BSY240_4029).
- D-Glyceraldehyde 3-phosphate + D-Fructose 6-phosphate <=> D-Erythrose 4-phosphate + D-Xylulose 5-phosphate. D-Fructose 6-phosphate + D-Glyceraldehyde 3-phosphate <=> D-Erythrose 4-phosphate + D-Xylulose 5-phosphate (R01067, EC 2.2.1.1). Catalysed by transketolase: BSY240_2263, BSY240_2264, tkt (BSY240_4030).
- D-Glyceraldehyde 3-phosphate + Sedoheptulose 7-phosphate <=> D-Xylulose 5-phosphate + D-Ribose 5-phosphate. Sedoheptulose 7-phosphate + D-Glyceraldehyde 3-phosphate <=> D-Ribose 5-phosphate + D-Xylulose 5-phosphate (R01641, EC 2.2.1.1). Catalysed by transketolase: BSY240_2263, BSY240_2264, tkt.
- D-Ribose 5-phosphate <=> 5-Phospho-alpha-D-ribose 1-diphosphate. ATP + D-Ribose 5-phosphate <=> AMP + 5-Phospho-alpha-D-ribose 1-diphosphate (R01049, EC 2.7.6.1). Catalysed by ribose-phosphate pyrophosphokinase: prs (BSY240_4373).
- D-Ribose 5-phosphate <=> D-Ribulose 5-phosphate (R01056, EC 5.3.1.6). Catalysed by ribose 5-phosphate isomerase A: rpiA (BSY240_336).
- D-Glyceraldehyde 3-phosphate + Sedoheptulose 7-phosphate <=> D-Erythrose 4-phosphate + D-Fructose 6-phosphate. Sedoheptulose 7-phosphate + D-Glyceraldehyde 3-phosphate <=> D-Erythrose 4-phosphate + D-Fructose 6-phosphate (R08575, EC 2.2.1.2). Catalysed by transaldolase: tal (BSY240_3850).
- D-Fructose 6-phosphate <=> D-Fructose 1,6-bisphosphate. Diphosphate + D-Fructose 6-phosphate <=> Orthophosphate + D-Fructose 1,6-bisphosphate (R00764, EC 2.7.1.90). Catalysed by diphosphate-dependent phosphofructokinase: BSY240_189.
- 2-Oxoadipate <=> Glutaryl-CoA. 2-Oxoadipate + CoA + NAD+ <=> Glutaryl-CoA + CO2 + NADH + H+ (R01933, EC 1.2.1.-). Catalysed by dihydrolipoyl dehydrogenase: lpdA; 2-oxoglutarate dehydrogenase E2 component (dihydrolipoamide succinyltransferase): sucB.
- Glutaryl-CoA <=> Crotonoyl-CoA. Glutaryl-CoA + Electron-transferring flavoprotein <=> Crotonoyl-CoA + Reduced electron-transferring flavoprotein + CO2 (R02488, EC 1.3.8.6). Catalysed by glutaryl-CoA dehydrogenase: BSY240_3411.
- Indole <=> L-Tryptophan. L-Serine + Indole <=> L-Tryptophan + H2O (R00674, EC 4.2.1.20). Catalysed by tryptophan synthase alpha chain: trpA; tryptophan synthase beta chain: trpB.
- L-Arginine <=> Urea + L-Ornithine. L-Arginine + H2O <=> L-Ornithine + Urea (R00551, EC 3.5.3.1). Catalysed by arginase: rocF (BSY240_3152).
- Urea-1-carboxylate <=> CO2. Urea-1-carboxylate + H2O <=> 2 CO2 + 2 Ammonia (R00005, EC 3.5.1.54). Catalysed by allophanate hydrolase: atzF (BSY240_4746).
- Agmatine <=> Putrescine. Agmatine + H2O <=> Putrescine + Urea (R01157, EC 3.5.3.11). Catalysed by agmatinase: speB (BSY240_1131).
- Propanoyl-CoA <=> (S)-Methylmalonyl-CoA. ATP + Propanoyl-CoA + HCO3- <=> ADP + Orthophosphate + (S)-Methylmalonyl-CoA (R01859, EC 6.4.1.3). Catalysed by propionyl-CoA carboxylase alpha subunit: BSY240_3786; propionyl-CoA carboxylase beta subunit: BSY240_3790; acetyl-CoA/propionyl-CoA/long-chain acyl-CoA carboxylase, biotin carboxylase, biotin carboxyl carrier protein: BSY240_2182.
- Prephenate <=> 3-(4-Hydroxyphenyl)pyruvate. Prephenate + NAD+ <=> 3-(4-Hydroxyphenyl)pyruvate + CO2 + NADH + H+ (R01728, EC 1.3.1.12). Catalysed by cyclohexadieny/prephenate dehydrogenase: BSY240_3199.
- Isocitrate <=> Oxalosuccinate. Isocitrate + NADP+ <=> Oxalosuccinate + NADPH + H+ (R01899, EC 1.1.1.42). Catalysed by isocitrate dehydrogenase: BSY240_379.
- Oxalosuccinate <=> 2-Oxoglutarate. Oxalosuccinate <=> 2-Oxoglutarate + CO2 (R00268, EC 1.1.1.42). Catalysed by isocitrate dehydrogenase: BSY240_379.
- (S)-Malate <=> Fumarate. (S)-Malate <=> Fumarate + H2O (R01082, EC 4.2.1.2). Catalysed by fumarate hydratase, class I: BSY240_331; fumarate hydratase, class II: fumC (BSY240_333).
- D-Glucose 1-phosphate <=> alpha-D-Glucose 6-phosphate (R00959, EC 5.4.2.2). Catalysed by phosphoglucomutase: pgm (BSY240_3944).
- alpha-D-Glucose 6-phosphate <=> beta-D-Glucose 6-phosphate (R02739, EC 5.3.1.9). Catalysed by glucose-6-phosphate isomerase: BSY240_2357.
- beta-D-Glucose 6-phosphate <=> D-Glucono-1,5-lactone 6-phosphate. beta-D-Glucose 6-phosphate + NADP+ <=> D-Glucono-1,5-lactone 6-phosphate + NADPH + H+ (R02736, EC 1.1.1.363, 1.1.1.49). Catalysed by glucose-6-phosphate 1-dehydrogenase: zwf (BSY240_2086).
- D-Glucono-1,5-lactone 6-phosphate <=> 6-Phospho-D-gluconate. D-Glucono-1,5-lactone 6-phosphate + H2O <=> 6-Phospho-D-gluconate (R02035, EC 3.1.1.31). Catalysed by 6-phosphogluconolactonase: pgl (BSY240_2087).
- 6-Phospho-D-gluconate <=> D-Ribulose 5-phosphate. 6-Phospho-D-gluconate + NADP+ <=> D-Ribulose 5-phosphate + CO2 + NADPH + H+ (R01528, EC 1.1.1.44). Catalysed by 6-phosphogluconate dehydrogenase: gnd (BSY240_460).
- 6-Phospho-D-gluconate <=> D-Ribulose 5-phosphate. 6-Phospho-D-gluconate + NAD+ <=> D-Ribulose 5-phosphate + CO2 + NADH + H+ (R10221, EC 1.1.1.343). Catalysed by 6-phosphogluconate dehydrogenase: gnd.
- beta-D-Glucose 6-phosphate <=> D-Glucono-1,5-lactone 6-phosphate. beta-D-Glucose 6-phosphate + NAD+ <=> D-Glucono-1,5-lactone 6-phosphate + NADH + H+ (R10907, EC 1.1.1.363). Catalysed by glucose-6-phosphate 1-dehydrogenase: zwf.
- alpha-D-Glucose 6-phosphate <=> beta-D-Fructose 6-phosphate (R02740, EC 5.3.1.9). Catalysed by glucose-6-phosphate isomerase: BSY240_2357.
- alpha-D-Glucose 6-phosphate <=> D-Fructose 6-phosphate (R13199, EC 5.3.1.9). Catalysed by glucose-6-phosphate isomerase: BSY240_2357.
- D-Glucose 1-phosphate <=> D-Glucose 6-phosphate (R08639, EC 5.4.2.2). Catalysed by phosphoglucomutase: pgm.
- D-Glucose 6-phosphate <=> D-Glucose. ATP + D-Glucose <=> ADP + D-Glucose 6-phosphate (R00299, EC 2.7.1.2). Catalysed by glucokinase: glk (BSY240_2654).
- D-Glucono-1,5-lactone <=> D-Gluconic acid. D-Glucono-1,5-lactone + H2O <=> D-Gluconic acid (R01519, EC 3.1.1.17). Catalysed by gluconolactonase: BSY240_2225, BSY240_2808.
- D-Gluconic acid <=> 6-Phospho-D-gluconate. ATP + D-Gluconic acid <=> ADP + 6-Phospho-D-gluconate (R01737, EC 2.7.1.12). Catalysed by gluconokinase: BSY240_2051.
- D-Glucose <=> D-Glucono-1,5-lactone. D-Glucose + Ubiquinone <=> D-Glucono-1,5-lactone + Ubiquinol (R06620, EC 1.1.5.2). Catalysed by quinoprotein glucose dehydrogenase: BSY240_238.
- D-Glucose 6-phosphate <=> D-Fructose 6-phosphate (R00771, EC 5.3.1.9). Catalysed by glucose-6-phosphate isomerase: BSY240_2357.
- 1D-myo-Inositol 3-phosphate <=> myo-Inositol. 1D-myo-Inositol 3-phosphate + H2O <=> myo-Inositol + Orthophosphate (R01187, EC 3.1.3.25). Catalysed by myo-inositol-1(or 4)-monophosphatase: BSY240_1807, BSY240_1931, BSY240_2025, BSY240_4012.
- myo-Inositol <=> 2,4,6/3,5-Pentahydroxycyclohexanone. myo-Inositol + NAD+ <=> 2,4,6/3,5-Pentahydroxycyclohexanone + NADH + H+ (R01183, EC 1.1.1.18). Catalysed by myo-inositol 2-dehydrogenase / D-chiro-inositol 1-dehydrogenase: iolG (BSY240_3765).
- Starch <=> D-Glucose 1-phosphate. Starch + Orthophosphate <=> Amylose + D-Glucose 1-phosphate (R02111, EC 2.4.1.1). Catalysed by glycogen phosphorylase: glgP (BSY240_3948).
- 1-Hydroxy-1,2-dihydrolycopene <=> 3,4-Dihydroanhydrorhodovibrin. 1-Hydroxy-1,2-dihydrolycopene + S-Adenosyl-L-methionine <=> 3,4-Dihydroanhydrorhodovibrin + S-Adenosyl-L-homocysteine (R07527, EC 2.1.1.210). Catalysed by demethylspheroidene O-methyltransferase: BSY240_3670.
- 3,4-Dihydroanhydrorhodovibrin <=> 3',4'-Dihydrorhodovibrin. 3,4-Dihydroanhydrorhodovibrin + H2O <=> 3',4'-Dihydrorhodovibrin (R07528, EC 4.2.1.131). Catalysed by carotenoid 1,2-hydratase: BSY240_3674.
- 3',4'-Dihydrorhodovibrin <=> 3,4,3',4'-Tetrahydrospirilloxanthin. 3',4'-Dihydrorhodovibrin + S-Adenosyl-L-methionine <=> 3,4,3',4'-Tetrahydrospirilloxanthin + S-Adenosyl-L-homocysteine (R07529, EC 2.1.1.210). Catalysed by demethylspheroidene O-methyltransferase: BSY240_3670.
- L-Homoserine <=> O-Succinyl-L-homoserine. Succinyl-CoA + L-Homoserine <=> CoA + O-Succinyl-L-homoserine (R01777, EC 2.3.1.46). Catalysed by homoserine O-succinyltransferase/O-acetyltransferase: metA (BSY240_2958).
- Succinate <=> Succinyl-CoA. ATP + Succinate + CoA <=> ADP + Orthophosphate + Succinyl-CoA (R00405, EC 6.2.1.5). Catalysed by succinyl-CoA synthetase alpha subunit: sucD (BSY240_3118); succinyl-CoA synthetase beta subunit: sucC (BSY240_3117).
- Succinate <=> Fumarate. Quinone + Succinate <=> Hydroquinone + Fumarate (R02164, EC 1.3.5.1). Catalysed by succinate dehydrogenase flavoprotein subunit: sdhA (BSY240_3112); succinate dehydrogenase iron-sulfur subunit: BSY240_3113; succinate dehydrogenase cytochrome b subunit: sdhC (BSY240_3110); succinate dehydrogenase membrane anchor subunit: sdhD (BSY240_3111).
- L-Threonine <=> Glycine. L-Threonine <=> Glycine + Acetaldehyde (R00751, EC 4.1.2.48). Catalysed by threonine aldolase: BSY240_3966.
- L-Threonine <=> 2-Oxobutanoate. L-Threonine <=> 2-Oxobutanoate + Ammonia (R00996, EC 4.3.1.19). Catalysed by threonine dehydratase: ilvA; L-serine/L-threonine ammonia-lyase: BSY240_2963.
- Chlorobactene <=> Hydroxychlorobactene. Chlorobactene + H2O <=> Hydroxychlorobactene (R07543, EC 4.2.1.131). Catalysed by carotenoid 1,2-hydratase: BSY240_3674.
- Penicillin <=> Penicilloic acid. Penicillin + H2O <=> Penicilloic acid (R06363, EC 3.5.2.6). Catalysed by beta-lactamase class A: blaP (BSY240_1515).
- Fe-coproporphyrin III <=> Coproporphyrin III. Fe-coproporphyrin III + 2 H+ <=> Coproporphyrin III + Fe2+ (R11329, EC 4.99.1.9). Catalysed by protoporphyrin/coproporphyrin ferrochelatase: hemH.
- Aminofructose 6-phosphate <=> Iminoerythrose 4-phosphate. Aminofructose 6-phosphate + D-Ribose 5-phosphate <=> Iminoerythrose 4-phosphate + Sedoheptulose 7-phosphate (R06590, EC 2.2.1.1). Catalysed by transketolase: BSY240_2263, BSY240_2264, tkt.
- AMP <=> ADP. ATP + AMP <=> 2 ADP (R00127, EC 2.7.4.3). Catalysed by adenylate kinase: BSY240_968.
- IMP <=> 1-(5'-Phosphoribosyl)-5-formamido-4-imidazolecarboxamide. IMP + H2O <=> 1-(5'-Phosphoribosyl)-5-formamido-4-imidazolecarboxamide (R01127, EC 3.5.4.10). Catalysed by phosphoribosylaminoimidazolecarboxamide formyltransferase / IMP cyclohydrolase: purH (BSY240_2889).
- IMP <=> Xanthosine 5'-phosphate. IMP + NAD+ + H2O <=> Xanthosine 5'-phosphate + NADH + H+ (R01130, EC 1.1.1.205). Catalysed by IMP dehydrogenase: guaB (BSY240_1873).
- Xanthosine 5'-phosphate <=> Xanthine. Xanthosine 5'-phosphate + Diphosphate <=> Xanthine + 5-Phospho-alpha-D-ribose 1-diphosphate (R02142, EC 2.4.2.22, 2.4.2.8). Catalysed by hypoxanthine phosphoribosyltransferase: hpt (BSY240_3207); xanthine phosphoribosyltransferase: BSY240_926.
- Xanthosine 5'-phosphate <=> Xanthosine. Xanthosine 5'-phosphate + H2O <=> Xanthosine + Orthophosphate (R02719, EC 3.1.3.5). Catalysed by 5'/3'-nucleotidase: surE (BSY240_867); 5'-nucleotidase / UDP-sugar diphosphatase: BSY240_3981.
- Xanthosine <=> Xanthine. Xanthosine + Orthophosphate <=> Xanthine + alpha-D-Ribose 1-phosphate (R02297, EC 2.4.2.1). Catalysed by purine-nucleoside phosphorylase: BSY240_2622.
- L-Asparagine <=> L-Aspartate. L-Asparagine + H2O <=> L-Aspartate + Ammonia (R00485, EC 3.5.1.1). Catalysed by L-asparaginase: BSY240_3149.
- Sulfate <=> Adenylyl sulfate. ATP + Sulfate <=> Diphosphate + Adenylyl sulfate (R00529, EC 2.7.7.4). Catalysed by sulfate adenylyltransferase subunit 1: cysN (BSY240_1561); sulfate adenylyltransferase subunit 2: cysD (BSY240_1560).
- L-Asparagine <=> L-Aspartate. ATP + L-Aspartate + L-Glutamine + H2O <=> AMP + Diphosphate + L-Asparagine + L-Glutamate (R00578, EC 6.3.5.4). Catalysed by asparagine synthase (glutamine-hydrolysing): asnB (BSY240_2593), asnB (BSY240_4569), asnB (BSY240_4583).
- N-Acetylornithine <=> L-Ornithine. N-Acetylornithine + H2O <=> Acetate + L-Ornithine (R00669, EC 3.5.1.16). Catalysed by acetylornithine deacetylase: BSY240_3290.
- (S)-Lactate <=> Pyruvate. (S)-Lactate + NAD+ <=> Pyruvate + NADH + H+ (R00703, EC 1.1.1.27). Catalysed by L-lactate dehydrogenase: BSY240_3141.
- Ethanol <=> Acetaldehyde. Ethanol + NADP+ <=> Acetaldehyde + NADPH + H+ (R00746, EC 1.1.1.2). Catalysed by alcohol dehydrogenase (NADP+): BSY240_4210.
- Ethanol <=> Acetaldehyde. Ethanol + NAD+ <=> Acetaldehyde + NADH + H+ (R00754, EC 1.1.1.1). Catalysed by alcohol dehydrogenase: BSY240_153; S-(hydroxymethyl)glutathione dehydrogenase / alcohol dehydrogenase: BSY240_476; alcohol dehydrogenase, propanol-preferring: BSY240_1869.
- 5-Phosphoribosylamine <=> 5-Phospho-alpha-D-ribose 1-diphosphate. 5-Phosphoribosylamine + Diphosphate + L-Glutamate <=> L-Glutamine + 5-Phospho-alpha-D-ribose 1-diphosphate + H2O (R01072, EC 2.4.2.14). Catalysed by amidophosphoribosyltransferase: purF (BSY240_1252).
- L-Leucine <=> 4-Methyl-2-oxopentanoate. L-Leucine + 2-Oxoglutarate <=> 4-Methyl-2-oxopentanoate + L-Glutamate (R01090, EC 2.6.1.42). Catalysed by branched-chain amino acid aminotransferase: BSY240_1740, ilvE.
- Butanoyl-CoA <=> Crotonoyl-CoA. Butanoyl-CoA + FAD <=> FADH2 + Crotonoyl-CoA (R01175, EC 1.3.8.1). Catalysed by butyryl-CoA dehydrogenase: BSY240_3569.
- alpha-D-Glucose <=> beta-D-Glucose (R01602, EC 5.1.3.3). Catalysed by aldose 1-epimerase: BSY240_2956, BSY240_4506.
- beta-D-Glucose <=> beta-D-Glucose 6-phosphate. ATP + beta-D-Glucose <=> ADP + beta-D-Glucose 6-phosphate (R01600, EC 2.7.1.2). Catalysed by glucokinase: glk.
- Apo-[acyl-carrier protein] <=> Acyl-carrier protein. CoA + Apo-[acyl-carrier protein] <=> Adenosine 3',5'-bisphosphate + Acyl-carrier protein (R01625, EC 2.7.8.7). Catalysed by holo-[acyl-carrier protein] synthase: acpS (BSY240_1298).
- alpha-D-Glucose <=> alpha-D-Glucose 6-phosphate. ATP + alpha-D-Glucose <=> ADP + alpha-D-Glucose 6-phosphate (R01786, EC 2.7.1.2). Catalysed by glucokinase: glk.
- (S)-3-Hydroxybutanoyl-CoA <=> Acetoacetyl-CoA. (S)-3-Hydroxybutanoyl-CoA + NAD+ <=> Acetoacetyl-CoA + NADH + H+ (R01975, EC 1.1.1.35). Catalysed by 3-hydroxyacyl-CoA dehydrogenase / enoyl-CoA hydratase / 3-hydroxybutyryl-CoA epimerase: BSY240_2310.
- N-Acetylornithine <=> N-Acetyl-L-glutamate 5-semialdehyde. N-Acetylornithine + 2-Oxoglutarate <=> N-Acetyl-L-glutamate 5-semialdehyde + L-Glutamate (R02283, EC 2.6.1.11). Catalysed by acetylornithine/N-succinyldiaminopimelate aminotransferase: argD (BSY240_2341).
- Prunasin <=> Mandelonitrile. Prunasin + H2O <=> Mandelonitrile + D-Glucose (R02558, EC 3.2.1.21). Catalysed by beta-glucosidase: bglB; beta-glucosidase: BSY240_3889.
- (R,R)-Butane-2,3-diol <=> (R)-Acetoin. (R,R)-Butane-2,3-diol + NAD+ <=> (R)-Acetoin + NADH + H+ (R02946, EC 1.1.1.4). Catalysed by (R,R)-butanediol dehydrogenase / meso-butanediol dehydrogenase / diacetyl reductase: BSY240_4523.
- Prunasin <=> Amygdalin. Prunasin + D-Glucose <=> Amygdalin + H2O (R02985, EC 3.2.1.21). Catalysed by beta-glucosidase: bglB; beta-glucosidase: BSY240_3889.
- (S)-3-Hydroxybutanoyl-CoA <=> Crotonoyl-CoA. (S)-3-Hydroxybutanoyl-CoA <=> Crotonoyl-CoA + H2O (R03026, EC 4.2.1.17). Catalysed by enoyl-CoA hydratase: BSY240_2448; 3-hydroxyacyl-CoA dehydrogenase / enoyl-CoA hydratase / 3-hydroxybutyryl-CoA epimerase: BSY240_2310.
- (S)-2-Methylbutanoyl-CoA <=> 2-Methylbut-2-enoyl-CoA. (S)-2-Methylbutanoyl-CoA + Acceptor <=> 2-Methylbut-2-enoyl-CoA + Reduced acceptor (R03172, EC 1.3.8.1). Catalysed by butyryl-CoA dehydrogenase: BSY240_3569.
- Links (S)-2-Methylbutanoyl-CoA and CoA. (S)-2-Methylbutanoyl-CoA + Enzyme N6-(dihydrolipoyl)lysine <=> CoA + [Dihydrolipoyllysine-residue (2-methylpropanoyl)transferase] S-(2-methylbutanoyl)dihydrolipoyllysine (R03174, EC 2.3.1.168). Catalysed by 2-oxoisovalerate dehydrogenase E2 component (dihydrolipoyl transacylase): BSY240_3563.
- 5-Phosphoribosylamine <=> 5'-Phosphoribosylglycinamide. ATP + 5-Phosphoribosylamine + Glycine <=> ADP + Orthophosphate + 5'-Phosphoribosylglycinamide (R04144, EC 6.3.4.13). Catalysed by phosphoribosylamine---glycine ligase: purD (BSY240_1758).
- 5'-Phosphoribosylglycinamide <=> 5'-Phosphoribosyl-N-formylglycinamide. 10-Formyltetrahydrofolate + 5'-Phosphoribosylglycinamide <=> Tetrahydrofolate + 5'-Phosphoribosyl-N-formylglycinamide (R04325, EC 2.1.2.2). Catalysed by phosphoribosylglycinamide formyltransferase 1: purN (BSY240_1197).
- 5'-Phosphoribosyl-N-formylglycinamide <=> 2-(Formamido)-N1-(5'-phosphoribosyl)acetamidine. ATP + 5'-Phosphoribosyl-N-formylglycinamide + L-Glutamine + H2O <=> ADP + Orthophosphate + 2-(Formamido)-N1-(5'-phosphoribosyl)acetamidine + L-Glutamate (R04463, EC 6.3.5.3). Catalysed by phosphoribosylformylglycinamidine synthase subunit PurS: purS (BSY240_409); phosphoribosylformylglycinamidine synthase subunit PurQ / glutaminase: purQ; phosphoribosylformylglycinamidine synthase subunit PurL: purL (BSY240_403).
- 2-(Formamido)-N1-(5'-phosphoribosyl)acetamidine <=> Aminoimidazole ribotide. ATP + 2-(Formamido)-N1-(5'-phosphoribosyl)acetamidine <=> ADP + Orthophosphate + Aminoimidazole ribotide (R04208, EC 6.3.3.1). Catalysed by phosphoribosylformylglycinamidine cyclo-ligase: purM (BSY240_1196).
- Aminoimidazole ribotide <=> 5-Carboxyamino-1-(5-phospho-D-ribosyl)imidazole. ATP + Aminoimidazole ribotide + HCO3- <=> ADP + Orthophosphate + 5-Carboxyamino-1-(5-phospho-D-ribosyl)imidazole (R07404, EC 6.3.4.18). Catalysed by 5-(carboxyamino)imidazole ribonucleotide synthase: purK (BSY240_4003).
- 5-Carboxyamino-1-(5-phospho-D-ribosyl)imidazole <=> 1-(5-Phospho-D-ribosyl)-5-amino-4-imidazolecarboxylate (R07405, EC 5.4.99.18). Catalysed by 5-(carboxyamino)imidazole ribonucleotide mutase: purE (BSY240_4004).
- 1-(5-Phospho-D-ribosyl)-5-amino-4-imidazolecarboxylate <=> 1-(5'-Phosphoribosyl)-5-amino-4-(N-succinocarboxamide)-imidazole. ATP + 1-(5-Phospho-D-ribosyl)-5-amino-4-imidazolecarboxylate + L-Aspartate <=> ADP + Orthophosphate + 1-(5'-Phosphoribosyl)-5-amino-4-(N-succinocarboxamide)-imidazole (R04591, EC 6.3.2.6). Catalysed by phosphoribosylaminoimidazole-succinocarboxamide synthase: BSY240_3456, purC (BSY240_410).
- 1-(5'-Phosphoribosyl)-5-amino-4-(N-succinocarboxamide)-imidazole <=> 1-(5'-Phosphoribosyl)-5-amino-4-imidazolecarboxamide. 1-(5'-Phosphoribosyl)-5-amino-4-(N-succinocarboxamide)-imidazole <=> Fumarate + 1-(5'-Phosphoribosyl)-5-amino-4-imidazolecarboxamide (R04559, EC 4.3.2.2). Catalysed by adenylosuccinate lyase: purB (BSY240_417).
- 1-(5'-Phosphoribosyl)-5-amino-4-imidazolecarboxamide <=> 1-(5'-Phosphoribosyl)-5-formamido-4-imidazolecarboxamide. 10-Formyltetrahydrofolate + 1-(5'-Phosphoribosyl)-5-amino-4-imidazolecarboxamide <=> Tetrahydrofolate + 1-(5'-Phosphoribosyl)-5-formamido-4-imidazolecarboxamide (R04560, EC 2.1.2.3). Catalysed by phosphoribosylaminoimidazolecarboxamide formyltransferase / IMP cyclohydrolase: purH.
- (2S,3S)-3-Hydroxy-2-methylbutanoyl-CoA <=> 2-Methylacetoacetyl-CoA. (2S,3S)-3-Hydroxy-2-methylbutanoyl-CoA + NAD+ <=> 2-Methylacetoacetyl-CoA + NADH + H+ (R04203, EC 1.1.1.35). Catalysed by 3-hydroxyacyl-CoA dehydrogenase / enoyl-CoA hydratase / 3-hydroxybutyryl-CoA epimerase: BSY240_2310.
- (2S,3S)-3-Hydroxy-2-methylbutanoyl-CoA <=> 2-Methylbut-2-enoyl-CoA. (2S,3S)-3-Hydroxy-2-methylbutanoyl-CoA <=> 2-Methylbut-2-enoyl-CoA + H2O (R04204, EC 4.2.1.17). Catalysed by enoyl-CoA hydratase: BSY240_2448; 3-hydroxyacyl-CoA dehydrogenase / enoyl-CoA hydratase / 3-hydroxybutyryl-CoA epimerase: BSY240_2310.
- 2-Octaprenyl-6-methoxy-1,4-benzoquinone <=> 2-Octaprenyl-3-methyl-6-methoxy-1,4-benzoquinone. 2-Octaprenyl-6-methoxy-1,4-benzoquinone + S-Adenosyl-L-methionine <=> 2-Octaprenyl-3-methyl-6-methoxy-1,4-benzoquinone + S-Adenosyl-L-homocysteine (R04990). Catalysed by demethylmenaquinone methyltransferase / 2-methoxy-6-polyprenyl-1,4-benzoquinol methylase: BSY240_2450.
- 2-Octaprenyl-3-methyl-5-hydroxy-6-methoxy-1,4-benzoquinone <=> Ubiquinone-8. 2-Octaprenyl-3-methyl-5-hydroxy-6-methoxy-1,4-benzoquinone + S-Adenosyl-L-methionine <=> Ubiquinone-8 + S-Adenosyl-L-homocysteine (R05614, EC 2.1.1.64). Catalysed by 2-polyprenyl-6-hydroxyphenyl methylase / 3-demethylubiquinone-9 3-methyltransferase: ubiG.
- Divinyl chlorophyllide a <=> Chlorophyllide. Divinyl chlorophyllide a + NADPH + H+ <=> Chlorophyllide + NADP+ (R06272, EC 1.3.1.75). Catalysed by divinyl chlorophyllide a 8-vinyl-reductase: BSY240_3267, BSY240_4518.
- Protochlorophyllide <=> Divinylprotochlorophyllide. Divinylprotochlorophyllide + 2 H+ <=> Protochlorophyllide (R06271). Catalysed by divinyl protochlorophyllide a 8-vinyl-reductase: bchJ (BSY240_670).
- Protochlorophyllide <=> Divinylprotochlorophyllide. Divinylprotochlorophyllide + NADPH + H+ <=> Protochlorophyllide + NADP+ (R06896, EC 1.3.1.75). Catalysed by divinyl chlorophyllide a 8-vinyl-reductase: BSY240_3267, BSY240_4518.
- Chlorophyllide <=> Protochlorophyllide. Chlorophyllide + Oxidized ferredoxin + 2 ADP + 2 Orthophosphate <=> Protochlorophyllide + Reduced ferredoxin + 2 ATP + 2 H2O (R06282, EC 1.3.7.7). Catalysed by light-independent protochlorophyllide reductase subunit L: bchL (BSY240_3649); light-independent protochlorophyllide reductase subunit N: bchN (BSY240_3646); light-independent protochlorophyllide reductase subunit B: bchB (BSY240_3647).
- Chlorophyllide <=> Chlorophyll a. Chlorophyllide + Phytyl diphosphate <=> Chlorophyll a + Diphosphate (R06284, EC 2.5.1.62). Catalysed by chlorophyll/bacteriochlorophyll a synthase: bchG (BSY240_3642).
- Chlorophyllide b <=> Chlorophyll b. Chlorophyllide b + Phytyl diphosphate <=> Chlorophyll b + Diphosphate (R09067, EC 2.5.1.62). Catalysed by chlorophyll/bacteriochlorophyll a synthase: bchG.
- Chlorophyllide <=> 3-Vinylbacteriochlorophyllide a. Chlorophyllide + 2 Reduced ferredoxin + ATP + H2O + 2 H+ <=> 3-Vinylbacteriochlorophyllide a + 2 Oxidized ferredoxin + ADP + Orthophosphate (R09053, EC 1.3.7.15). Catalysed by 3,8-divinyl chlorophyllide a/chlorophyllide a reductase subunit X: BSY240_3668; 3,8-divinyl chlorophyllide a/chlorophyllide a reductase subunit Y: bchY (BSY240_3667); 3,8-divinyl chlorophyllide a/chlorophyllide a reductase subunit Z: bchZ (BSY240_3666).
- 3-Vinylbacteriochlorophyllide a <=> 3-Hydroxyethylbacteriochlorophyllide a. 3-Vinylbacteriochlorophyllide a + H2O <=> 3-Hydroxyethylbacteriochlorophyllide a (R09054, EC 4.2.1.165). Catalysed by 3-vinyl bacteriochlorophyllide hydratase: bchF (BSY240_3645).
- 3-Hydroxyethylbacteriochlorophyllide a <=> Bacteriochlorophyllide a. 3-Hydroxyethylbacteriochlorophyllide a + NAD+ <=> Bacteriochlorophyllide a + NADH + H+ (R09055, EC 1.1.1.396). Catalysed by bacteriochlorophyllide a dehydrogenase: bchC (BSY240_3669).
- Bacteriochlorophyllide a <=> Geranylgeranyl bacteriochlorophyllide a. Geranylgeranyl diphosphate + Bacteriochlorophyllide a <=> Geranylgeranyl bacteriochlorophyllide a + Diphosphate (R11514, EC 2.5.1.133). Catalysed by chlorophyll/bacteriochlorophyll a synthase: bchG.
- Chlorophyllide <=> 3-Hydroxyethylchlorophyllide a. Chlorophyllide + H2O <=> 3-Hydroxyethylchlorophyllide a (R09059, EC 4.2.1.165). Catalysed by 3-vinyl bacteriochlorophyllide hydratase: bchF.
- 3-Hydroxyethylchlorophyllide a <=> 3-Hydroxyethylbacteriochlorophyllide a. 3-Hydroxyethylchlorophyllide a + 2 Reduced ferredoxin + ATP + H2O + 2 H+ <=> 3-Hydroxyethylbacteriochlorophyllide a + 2 Oxidized ferredoxin + ADP + Orthophosphate (R09060, EC 1.3.7.15). Catalysed by 3,8-divinyl chlorophyllide a/chlorophyllide a reductase subunit X: BSY240_3668; 3,8-divinyl chlorophyllide a/chlorophyllide a reductase subunit Y: bchY; 3,8-divinyl chlorophyllide a/chlorophyllide a reductase subunit Z: bchZ.
- meso-2,3-Butanediol <=> (S)-Acetoin. meso-2,3-Butanediol + NAD+ <=> (S)-Acetoin + NADH + H+ (R10504, EC 1.1.1.-). Catalysed by (R,R)-butanediol dehydrogenase / meso-butanediol dehydrogenase / diacetyl reductase: BSY240_4523.
- Very-long-chain acyl-CoA <=> Very-long-chain alpha-carboxyacyl-CoA. ATP + Very-long-chain acyl-CoA + HCO3- <=> ADP + Orthophosphate + Very-long-chain alpha-carboxyacyl-CoA (R13256, EC 6.4.1.-). Catalysed by acetyl-CoA/propionyl-CoA/long-chain acyl-CoA carboxylase, biotin carboxylase, biotin carboxyl carrier protein: BSY240_2182.
- Bacteriochlorophyll a <=> Geranylgeranyl bacteriochlorophyllide a. Bacteriochlorophyll a + 3 NADP+ <=> Geranylgeranyl bacteriochlorophyllide a + 3 NADPH + 3 H+ (R11226, EC 1.3.1.111). Catalysed by geranylgeranyl diphosphate/geranylgeranyl-bacteriochlorophyllide a reductase: BSY240_3640.
- UDP-glucose <=> D-Glucose 1-phosphate. UTP + D-Glucose 1-phosphate <=> Diphosphate + UDP-glucose (R00289, EC 2.7.7.9). Catalysed by UTP--glucose-1-phosphate uridylyltransferase: galU (BSY240_3972), galU (BSY240_4690).
- D-Fructose <=> D-Fructose 6-phosphate. ATP + D-Fructose <=> ADP + D-Fructose 6-phosphate (R00760, EC 2.7.1.4). Catalysed by fructokinase: BSY240_2359.
- Sucrose <=> D-Fructose. Sucrose + H2O <=> D-Fructose + D-Glucose (R00801, EC 3.2.1.20, 3.2.1.26). Catalysed by alpha-glucosidase: BSY240_2097, BSY240_4239; beta-fructofuranosidase: BSY240_2308.
- (S)-3-Methyl-2-oxopentanoic acid + Enzyme N6-(lipoyl)lysine <=> [Dihydrolipoyllysine-residue (2-methylpropanoyl)transferase] S-(2-methylbutanoyl)dihydrolipoyllysine + CO2 (R04225, EC 1.2.4.4). Catalysed by 2-oxoisovalerate dehydrogenase E1 component subunit alpha: BSY240_3565; 2-oxoisovalerate dehydrogenase E1 component subunit beta: BSY240_3564.
- Prephytoene diphosphate <=> all-trans-Phytoene + Diphosphate (R07270, EC 2.5.1.32). Catalysed by 15-cis-phytoene synthase: BSY240_3675, BSY240_860.
- Enzyme N6-(dihydrolipoyl)lysine + NAD+ <=> Enzyme N6-(lipoyl)lysine + NADH + H+ (R07618, EC 1.8.1.4). Catalysed by dihydrolipoyl dehydrogenase: lpdA.

Other genes on the map:
- ppdK (BSY240_1597): pyruvate, phosphate dikinase [K01006; EC 2.7.9.1]
- plsX (BSY240_1150): fatty acid/phospholipid synthesis protein PlsX [K03621; EC 2.3.1.274]
- aguB (BSY240_2050): N-carbamoylputrescine amidase [K12251; EC 3.5.1.53]
- BSY240_2571: repeat domain in Vibrio, Colwellia, Bradyrhizobium and Shewanella family protein [K21162]
- BSY240_89: SCP-2 sterol transfer family protein [K24843]

Modules complete in this genome:
- Valine/isoleucine biosynthesis, pyruvate => valine / 2-oxobutanoate => isoleucine (M00019)
- Cysteine biosynthesis, serine => cysteine (M00021)
- Shikimate pathway, phosphoenolpyruvate + erythrose-4P => chorismate (M00022)
- Tryptophan biosynthesis, chorismate => tryptophan (M00023)
- Phenylalanine biosynthesis, chorismate => phenylpyruvate => phenylalanine (M00024)
- C10-C20 isoprenoid biosynthesis, bacteria (M00364)
- Histidine biosynthesis, PRPP => histidine (M00026)
- Tyrosine biosynthesis, chorismate => arogenate => tyrosine (M00040)
- Glyoxylate cycle (M00012)
- Threonine biosynthesis, aspartate => homoserine => threonine (M00018)
- C5 isoprenoid biosynthesis, non-mevalonate pathway (M00096)
- Lycopene biosynthesis, geranylgeranyl-PP => lycopene (M00097)
- Trehalose biosynthesis, D-glucose-1P => trehalose (M00565)
- Leucine biosynthesis, 2-oxoisovalerate => 2-oxoisocaproate (M00432)
- Spirilloxanthin biosynthesis, bacteria, lycopene => spirilloxanthin (M01039)

Related pathways:
- Glycolysis / Gluconeogenesis; Citrate cycle (TCA cycle); Pentose phosphate pathway; Ascorbate and aldarate metabolism; Mycolic acid biosynthesis; Ubiquinone and other terpenoid-quinone biosynthesis; Arginine biosynthesis; Purine metabolism; Alanine, aspartate and glutamate metabolism; Glycine, serine and threonine metabolism; Monobactam biosynthesis; Cysteine and methionine metabolism; Valine, leucine and isoleucine degradation; Valine, leucine and isoleucine biosynthesis; Lysine biosynthesis; Carbapenem biosynthesis; Histidine metabolism; Tryptophan metabolism; Phenylalanine, tyrosine and tryptophan biosynthesis; Novobiocin biosynthesis; Phosphonate and phosphinate metabolism; Cyanoamino acid metabolism; Starch and sucrose metabolism; Streptomycin biosynthesis; Glycerophospholipid metabolism; Glyoxylate and dicarboxylate metabolism; Butanoate metabolism; Riboflavin metabolism; Pantothenate and CoA biosynthesis; Porphyrin metabolism; Terpenoid backbone biosynthesis; Carotenoid biosynthesis; Biosynthesis of various alkaloids; Biosynthesis of various plant secondary metabolites
